Pathway: Metabolic pathways - Cupriavidus pinatubonensis JMP134 (part 4 of 10)
KEGG pathway reu01100
Organism: Cupriavidus pinatubonensis JMP134 (Prokaryotes > Bacteria > Betaproteobacteria > Cupriavidus)
The steps and any description are KEGG's general ones. This genome's genes are matched to them by orthology.

Glycine cleavage system (module M00621, complete in this genome)
(2) [Protein]-S8-aminomethyldihydrolipoyllysine + Tetrahydrofolate <=> Dihydrolipoylprotein + 5,10-Methylenetetrahydrofolate + Ammonia (R04125, EC 2.1.2.10). Catalysed by glycine cleavage system T protein (aminomethyltransferase): Reut_A3329, Reut_B4806.
(3) Dihydrolipoylprotein <=> Lipoylprotein. Dihydrolipoylprotein + NAD+ <=> Lipoylprotein + NADH + H+ (R03815, EC 1.8.1.4). Catalysed by dihydrolipoyl dehydrogenase: Reut_A1306, Reut_A2045, Reut_B4451.
(4) From the substrate of step 2: Glycine + Tetrahydrofolate <=> Ammonia + 5,10-Methylenetetrahydrofolate. Glycine + Tetrahydrofolate + NAD+ <=> 5,10-Methylenetetrahydrofolate + Ammonia + CO2 + NADH + H+ (R01221, EC 1.4.1.27). Catalysed by glycine cleavage system P protein (glycine dehydrogenase): Reut_A3331; dihydrolipoyl dehydrogenase: Reut_A1306, Reut_A2045, Reut_B4451; glycine cleavage system T protein (aminomethyltransferase): Reut_A3329, Reut_B4806; glycine cleavage system H protein: Reut_A3330.

Dissimilatory nitrate reduction, nitrate => ammonia (module M00530, complete in this genome)
(1) Nitrate <=> Nitrite. Nitrite + Acceptor + H2O <=> Nitrate + Reduced acceptor (R00798, EC 1.7.99.-). Catalysed by nitrate reductase / nitrite oxidoreductase, alpha subunit: Reut_B5002; nitrate reductase / nitrite oxidoreductase, beta subunit: Reut_B5003; assimilatory nitrate reductase catalytic subunit: Reut_B4863; nitrate reductase gamma subunit: Reut_B5005; nitrate reductase (cytochrome): Reut_B4763; nitrate reductase (cytochrome), electron transfer subunit: Reut_B4764. Alternatively: Nitrate + Hydroquinone <=> Nitrite + Quinone + H2O (R09497, EC 1.7.5.1). Catalysed by nitrate reductase / nitrite oxidoreductase, alpha subunit: Reut_B5002; nitrate reductase / nitrite oxidoreductase, beta subunit: Reut_B5003; nitrate reductase gamma subunit: Reut_B5005. Alternatively: 2 Ferrocytochrome + Nitrate <=> 2 Ferricytochrome + Nitrite + H2O (R03071, EC 1.9.6.1). Catalysed by nitrate reductase (cytochrome): Reut_B4763.
(2) Nitrite <=> Ammonia. Ammonia + 3 NAD+ + 2 H2O <=> Nitrite + 3 NADH + 3 H+ (R00787, EC 1.7.1.15, 1.7.1.4). Catalysed by nitrite reductase (NADH) large subunit: Reut_B4860; nitrite reductase (NADH) small subunit: Reut_B4861; nitrite reductase [NAD(P)H] large subunit: Reut_B4862.

Catechol ortho-cleavage, catechol => 3-oxoadipate (module M00568, complete in this genome)
(1) Catechol <=> cis,cis-Muconate. Catechol + Oxygen <=> cis,cis-Muconate (R00817, EC 1.13.11.1). Catalysed by catechol 1,2-dioxygenase: Reut_A1705, Reut_B4402.
(2) cis,cis-Muconate <=> (S)-5-Oxo-2,5-dihydrofuran-2-acetate (R06989, EC 5.5.1.1). Catalysed by muconate cycloisomerase: Reut_A1689, Reut_B4400.
(3) (S)-5-Oxo-2,5-dihydrofuran-2-acetate <=> 2-Oxo-2,3-dihydrofuran-5-acetate (R06990, EC 5.3.3.4). Catalysed by muconolactone D-isomerase: Reut_A1502, Reut_A1690.
(4) 2-Oxo-2,3-dihydrofuran-5-acetate <=> 3-Oxoadipate. 2-Oxo-2,3-dihydrofuran-5-acetate + H2O <=> 3-Oxoadipate (R02991, EC 3.1.1.24). Catalysed by 3-oxoadipate enol-lactonase: Reut_A0115, Reut_A1692; 3-oxoadipate enol-lactonase / 4-carboxymuconolactone decarboxylase: Reut_B5022.

Leucine biosynthesis, 2-oxoisovalerate => 2-oxoisocaproate (module M00432, complete in this genome)
(1) 3-Methyl-2-oxobutanoic acid + Acetyl-CoA <=> alpha-Isopropylmalate. alpha-Isopropylmalate + CoA <=> Acetyl-CoA + 3-Methyl-2-oxobutanoic acid + H2O (R01213, EC 2.3.3.13). Catalysed by 2-isopropylmalate synthase: Reut_A0953, Reut_A1687.
(2) alpha-Isopropylmalate => (2R,3S)-3-Isopropylmalate. alpha-Isopropylmalate <=> 2-Isopropylmaleate + H2O (R03968, EC 4.2.1.33). Catalysed by 3-isopropylmalate/(R)-2-methylmalate dehydratase large subunit: Reut_A2314, Reut_B4843, Reut_B5387; 3-isopropylmalate/(R)-2-methylmalate dehydratase small subunit: Reut_A2312, Reut_B4842, Reut_B5386. Then: (2R,3S)-3-Isopropylmalate <=> 2-Isopropylmaleate + H2O (R04001, EC 4.2.1.33). Catalysed by 3-isopropylmalate/(R)-2-methylmalate dehydratase large subunit: Reut_A2314, Reut_B4843, Reut_B5387; 3-isopropylmalate/(R)-2-methylmalate dehydratase small subunit: Reut_A2312, Reut_B4842, Reut_B5386.
(3) (2R,3S)-3-Isopropylmalate <=> 4-Methyl-2-oxopentanoate. (2R,3S)-3-Isopropylmalate + NAD+ <=> (2S)-2-Isopropyl-3-oxosuccinate + NADH + H+ (R04426, EC 1.1.1.85). Catalysed by 3-isopropylmalate dehydrogenase: Reut_A2311. Then: 4-Methyl-2-oxopentanoate + CO2 <=> (2S)-2-Isopropyl-3-oxosuccinate (R01652). Non-enzymatic.

Fatty acid biosynthesis, initiation (module M00082, complete in this genome)
(1) Acetyl-CoA <=> Malonyl-CoA. ATP + Acetyl-CoA + HCO3- <=> ADP + Orthophosphate + Malonyl-CoA (R00742, EC 6.4.1.2). Catalysed by acetyl-CoA carboxylase, biotin carboxylase subunit: Reut_A2866; acetyl-CoA carboxylase carboxyl transferase subunit alpha: Reut_A1124; acetyl-CoA carboxylase carboxyl transferase subunit beta: Reut_A2303; acetyl-CoA carboxylase biotin carboxyl carrier protein: Reut_A2865; acetyl-CoA/propionyl-CoA/long-chain acyl-CoA carboxylase, biotin carboxylase, biotin carboxyl carrier protein: Reut_A2451.
(2) Malonyl-CoA <=> Malonyl-[acyl-carrier protein]. Malonyl-CoA + Acyl-carrier protein <=> CoA + Malonyl-[acyl-carrier protein] (R01626, EC 2.3.1.39). Catalysed by [acyl-carrier-protein] S-malonyltransferase: Reut_A2264.
(3) From the substrate of step 1: Acetyl-CoA <=> Acetyl-[acyl-carrier protein]. Reaction R01624. No gene is listed for this step.
(4) Acetyl-[acyl-carrier protein] + Malonyl-[acyl-carrier protein] <=> Acetoacetyl-[acp]. Reaction R04355 (Reut_B3927, Reut_A2261), as in step 1 of module M00083.
  Alternative to steps 3-4: Acetyl-CoA + Malonyl-[acyl-carrier protein] <=> Acetoacetyl-[acp]. Acetyl-CoA + Malonyl-[acyl-carrier protein] <=> Acetoacetyl-[acp] + CoA + CO2 (R10707, EC 2.3.1.180). Catalysed by 3-oxoacyl-[acyl-carrier-protein] synthase III: Reut_A2265.

dTDP-L-Rha biosynthesis, Glc-1P => dTDP-L-Rha (module M00793, complete in this genome)
(1) D-Glucose 1-phosphate <=> dTDP-glucose. dTTP + D-Glucose 1-phosphate <=> Diphosphate + dTDP-glucose (R02328, EC 2.7.7.24). Catalysed by glucose-1-phosphate thymidylyltransferase: Reut_A0714.
(2) dTDP-glucose <=> dTDP-4-oxo-6-deoxy-D-glucose. dTDP-glucose <=> dTDP-4-oxo-6-deoxy-D-glucose + H2O (R06513, EC 4.2.1.46). Catalysed by dTDP-glucose 4,6-dehydratase: Reut_A0712.
(3) dTDP-4-oxo-6-deoxy-D-glucose <=> dTDP-4-dehydro-beta-L-rhamnose (R06514, EC 5.1.3.13). Catalysed by dTDP-4-dehydrorhamnose 3,5-epimerase: Reut_A0715.
(4) dTDP-4-dehydro-beta-L-rhamnose <=> dTDP-L-rhamnose. dTDP-L-rhamnose + NADP+ <=> dTDP-4-dehydro-beta-L-rhamnose + NADPH + H+ (R02777, EC 1.1.1.133). Catalysed by dTDP-4-dehydrorhamnose reductase: Reut_A0713.

Lipoic acid biosynthesis, plants and bacteria, octanoyl-ACP => dihydrolipoyl-E2/H (module M00881, complete in this genome)
(1) Octanoyl-[acp] <=> [Lipoyl-carrier protein E2]-N6-octanoyl-L-lysine. Octanoyl-[acp] + Lipoyl-carrier protein E2 <=> [Lipoyl-carrier protein E2]-N6-octanoyl-L-lysine + Acyl-carrier protein (R12427, EC 2.3.1.181). Catalysed by lipoyl(octanoyl) transferase: Reut_A0085.
(2) [Lipoyl-carrier protein E2]-N6-octanoyl-L-lysine <=> Enzyme N6-(dihydrolipoyl)lysine. [Lipoyl-carrier protein E2]-N6-octanoyl-L-lysine + [Fe-S] cluster scaffold protein carrying a [4Fe-4S]2+ cluster + 2 S-Adenosyl-L-methionine + 2 Reduced [2Fe-2S] ferredoxin + 8 H+ <=> Enzyme N6-(dihydrolipoyl)lysine + [Fe-S] cluster scaffold protein + 2 Hydrogen sulfide + 4 Fe2+ + 2 L-Methionine + 2 5'-Deoxyadenosine + 2 Oxidized [2Fe-2S] ferredoxin (R12423, EC 2.8.1.8). Catalysed by lipoyl synthase: Reut_A0086.
(3) From the substrate of step 1: Octanoyl-[acp] <=> [Glycine cleavage system H]-N6-octanoyl-L-lysine. Octanoyl-[acp] + Glycine cleavage system H <=> [Glycine cleavage system H]-N6-octanoyl-L-lysine + Acyl-carrier protein (R12428, EC 2.3.1.181). Catalysed by lipoyl(octanoyl) transferase: Reut_A0085.
(4) [Glycine cleavage system H]-N6-octanoyl-L-lysine <=> Dihydrolipoylprotein. [Glycine cleavage system H]-N6-octanoyl-L-lysine + [Fe-S] cluster scaffold protein carrying a [4Fe-4S]2+ cluster + 2 S-Adenosyl-L-methionine + 2 Reduced [2Fe-2S] ferredoxin + 8 H+ <=> Dihydrolipoylprotein + [Fe-S] cluster scaffold protein + 2 Hydrogen sulfide + 4 Fe2+ + 2 L-Methionine + 2 5'-Deoxyadenosine + 2 Oxidized [2Fe-2S] ferredoxin (R12424, EC 2.8.1.8). Catalysed by lipoyl synthase: Reut_A0086.

Guanine ribonucleotide degradation, GMP => Urate (module M00959, complete in this genome)
(1) GMP <=> Guanosine. GMP + H2O <=> Guanosine + Orthophosphate (R01227, EC 3.1.3.5). Catalysed by 5'/3'-nucleotidase: Reut_A2098.
(2) Guanosine <=> Guanine. Guanosine + Orthophosphate <=> Guanine + alpha-D-Ribose 1-phosphate (R02147, EC 2.4.2.1). Catalysed by purine-nucleoside phosphorylase: Reut_A1163; purine-nucleoside/S-methyl-5'-thioadenosine phosphorylase / adenosine deaminase: Reut_A1345; purine/pyrimidine-nucleoside phosphorylase: Reut_A2762.
(3) Guanine <=> Xanthine. Guanine + H2O <=> Xanthine + Ammonia (R01676, EC 3.5.4.3). Catalysed by guanine deaminase: Reut_A2429.
(4) Xanthine <=> Urate. Reaction R02103 (Reut_A3076, Reut_B4507, Reut_B4506, Reut_A2425, Reut_A2426, Reut_B4505), as in step 7 of module M00958.

GDP-DDmanHep biosynthesis, sedoheptulose-7P => GDP-DDmanHep (module M01028, complete in this genome)
(1) Sedoheptulose 7-phosphate <=> D-glycero-alpha-D-manno-Heptose 7-phosphate (R09769, EC 5.3.1.28). Catalysed by D-sedoheptulose 7-phosphate isomerase: Reut_A0721, Reut_A3264.
(2) D-glycero-alpha-D-manno-Heptose 7-phosphate <=> D-glycero-alpha-D-manno-Heptose 1,7-bisphosphate. D-glycero-alpha-D-manno-Heptose 7-phosphate + ATP <=> D-glycero-alpha-D-manno-Heptose 1,7-bisphosphate + ADP (R09770, EC 2.7.1.168). Catalysed by D-glycero-alpha-D-manno-heptose-7-phosphate kinase: Reut_A0720.
(3) D-glycero-alpha-D-manno-Heptose 1,7-bisphosphate <=> D-glycero-alpha-D-manno-Heptose 1-phosphate. D-glycero-alpha-D-manno-Heptose 1,7-bisphosphate + H2O <=> D-glycero-alpha-D-manno-Heptose 1-phosphate + Orthophosphate (R09771, EC 3.1.3.83). Catalysed by D-glycero-D-manno-heptose 1,7-bisphosphate phosphatase: Reut_A0506, Reut_A0723, Reut_B4387.
(4) D-glycero-alpha-D-manno-Heptose 1-phosphate <=> GDP-D-glycero-alpha-D-manno-heptose. D-glycero-alpha-D-manno-Heptose 1-phosphate + GTP <=> GDP-D-glycero-alpha-D-manno-heptose + Diphosphate (R09772, EC 2.7.7.71). Catalysed by D-glycero-alpha-D-manno-heptose 1-phosphate guanylyltransferase: Reut_A0722.

UDP-GalNAcA biosynthesis, UDP-GlcNAc => UDP-GalNAcA (module M01036, complete in this genome)
(1) UDP-N-acetyl-alpha-D-glucosamine <=> UDP-N-acetyl-2-amino-2-deoxy-D-glucuronate. UDP-N-acetyl-alpha-D-glucosamine + 2 NAD+ + H2O <=> UDP-N-acetyl-2-amino-2-deoxy-D-glucuronate + 2 NADH + 2 H+ (R00421, EC 1.1.1.136). Catalysed by UDP-N-acetyl-D-glucosamine/UDP-N-acetyl-D-galactosamine dehydrogenase: Reut_B5375.
(2) UDP-N-acetyl-2-amino-2-deoxy-D-glucuronate <=> UDP-N-acetyl-D-galactosaminuronic acid (R08706, EC 5.1.3.45). Catalysed by UDP-N-acetylglucosamine/UDP-N-acetyl-alpha-D-glucosaminouronate 4-epimerase: Reut_B5374.
(3) From the substrate of step 1: UDP-N-acetyl-alpha-D-glucosamine <=> UDP-N-acetyl-D-galactosamine (R00418, EC 5.1.3.7). Catalysed by UDP-N-acetylglucosamine/UDP-N-acetyl-alpha-D-glucosaminouronate 4-epimerase: Reut_B5374.
(4) UDP-N-acetyl-D-galactosamine <=> UDP-N-acetyl-D-galactosaminuronic acid. UDP-N-acetyl-D-galactosamine + 2 NAD+ + H2O <=> UDP-N-acetyl-D-galactosaminuronic acid + 2 NADH + 2 H+ (R06894, EC 1.1.1.-). Catalysed by UDP-N-acetyl-D-glucosamine/UDP-N-acetyl-D-galactosamine dehydrogenase: Reut_B5375.

UDP-MurNAc biosynthesis, anhMurNAc => UDP-MurNAc (module M00996, complete in this genome)
(1) 1,6-Anhydro-N-acetyl-beta-muramate <=> N-Acetylmuramic acid 6-phosphate. ATP + 1,6-Anhydro-N-acetyl-beta-muramate + H2O <=> ADP + N-Acetylmuramic acid 6-phosphate (R12755, EC 2.7.1.170). Catalysed by anhydro-N-acetylmuramic acid kinase: Reut_A0474.
(2) N-Acetylmuramic acid 6-phosphate <=> N-Acetylmuramate. N-Acetylmuramic acid 6-phosphate + H2O <=> N-Acetylmuramate + Orthophosphate (R11785, EC 3.1.3.105). Catalysed by N-acetyl-D-muramate 6-phosphate phosphatase: Reut_A2581.
(3) N-Acetylmuramate <=> N-Acetylmuramic acid alpha-1-phosphate. N-Acetylmuramate + ATP <=> N-Acetylmuramic acid alpha-1-phosphate + ADP (R11024, EC 2.7.1.221). Catalysed by N-acetylmuramate 1-kinase: Reut_A0496.
(4) N-Acetylmuramic acid alpha-1-phosphate <=> UDP-N-acetylmuramate. N-Acetylmuramic acid alpha-1-phosphate + UTP <=> UDP-N-acetylmuramate + Diphosphate (R11025, EC 2.7.7.99). Catalysed by N-acetyl-alpha-D-muramate 1-phosphate uridylyltransferase: Reut_A0493.

Serine biosynthesis, glycerate-3P => serine (module M00020, complete in this genome)
(1) 3-Phospho-D-glycerate <=> 3-Phosphonooxypyruvate. 3-Phospho-D-glycerate + NAD+ <=> 3-Phosphonooxypyruvate + NADH + H+ (R01513, EC 1.1.1.95). Catalysed by D-3-phosphoglycerate dehydrogenase / 2-oxoglutarate reductase: Reut_A3421, Reut_B4615, Reut_B4747, Reut_C5898.
(2) 3-Phosphonooxypyruvate <=> O-Phospho-L-serine. O-Phospho-L-serine + 2-Oxoglutarate <=> 3-Phosphonooxypyruvate + L-Glutamate (R04173, EC 2.6.1.52). Catalysed by phosphoserine aminotransferase: Reut_A2576.
(3) O-Phospho-L-serine <=> L-Serine. O-Phospho-L-serine + H2O <=> L-Serine + Orthophosphate (R00582, EC 3.1.3.3). Catalysed by phosphoserine phosphatase: Reut_A1357.

Phenylalanine biosynthesis, chorismate => phenylpyruvate => phenylalanine (module M00024, complete in this genome)
(1) Chorismate <=> Prephenate (R01715, EC 5.4.99.5). Catalysed by chorismate mutase / prephenate dehydratase: Reut_A2575.
(2) Prephenate <=> Phenylpyruvate. Prephenate <=> Phenylpyruvate + H2O + CO2 (R01373, EC 4.2.1.51). Catalysed by chorismate mutase / prephenate dehydratase: Reut_A2575.
(3) Phenylpyruvate <=> L-Phenylalanine. L-Phenylalanine + 2-Oxoglutarate <=> Phenylpyruvate + L-Glutamate (R00694, EC 2.6.1.57, 2.6.1.9). Catalysed by histidinol-phosphate aminotransferase: Reut_A2574, Reut_A3110; aromatic-amino-acid transaminase: Reut_A1050, Reut_B4503.

Proline biosynthesis, glutamate => proline (module M00015, complete in this genome)
(1) L-Glutamate <=> L-Glutamyl 5-phosphate. ATP + L-Glutamate <=> ADP + L-Glutamyl 5-phosphate (R00239, EC 2.7.2.11). Catalysed by glutamate 5-kinase: Reut_A2955.
(2) L-Glutamyl 5-phosphate <=> L-Glutamate 5-semialdehyde. L-Glutamate 5-semialdehyde + Orthophosphate + NADP+ <=> L-Glutamyl 5-phosphate + NADPH + H+ (R03313, EC 1.2.1.41). Catalysed by glutamate-5-semialdehyde dehydrogenase: Reut_A2831.
(3) L-Glutamate 5-semialdehyde <=> (S)-1-Pyrroline-5-carboxylate. L-Glutamate 5-semialdehyde <=> (S)-1-Pyrroline-5-carboxylate + H2O (R03314). Non-enzymatic.
(4) (S)-1-Pyrroline-5-carboxylate <=> L-Proline. L-Proline + NADP+ <=> (S)-1-Pyrroline-5-carboxylate + NADPH + H+ (R01251, EC 1.5.1.2). Catalysed by pyrroline-5-carboxylate reductase: Reut_A2802.

UDP-Glc biosynthesis, Glc => UDP-Glc (module M00549, complete in this genome)
(1) alpha-D-Glucose <=> alpha-D-Glucose 6-phosphate. ATP + alpha-D-Glucose <=> ADP + alpha-D-Glucose 6-phosphate (R01786, EC 2.7.1.2). Catalysed by glucokinase: Reut_B5327.
(2) alpha-D-Glucose 6-phosphate <=> D-Glucose 1-phosphate. D-Glucose 1-phosphate <=> alpha-D-Glucose 6-phosphate (R00959, EC 5.4.2.2). Catalysed by phosphomannomutase / phosphoglucomutase: Reut_A0745.
(3) D-Glucose 1-phosphate <=> UDP-glucose. UTP + D-Glucose 1-phosphate <=> Diphosphate + UDP-glucose (R00289, EC 2.7.7.9). Catalysed by UTP--glucose-1-phosphate uridylyltransferase: Reut_A0862.

Betaine biosynthesis, choline => betaine (module M00555, complete in this genome)
(1) Choline <=> Betaine aldehyde. Choline + Acceptor <=> Betaine aldehyde + Reduced acceptor (R01025, EC 1.1.99.1). Catalysed by choline dehydrogenase: Reut_B5834.
(2) Betaine aldehyde <=> Betaine. Betaine aldehyde + NAD+ + H2O <=> Betaine + NADH + 2 H+ (R02565, EC 1.2.1.8). Catalysed by betaine-aldehyde dehydrogenase: Reut_B5835. Alternatively: Betaine aldehyde + NADP+ + H2O <=> Betaine + NADPH + 2 H+ (R02566, EC 1.2.1.8). Catalysed by betaine-aldehyde dehydrogenase: Reut_B5835.

Phosphatidylethanolamine (PE) biosynthesis, PA => PS => PE (module M00093, complete in this genome)
(1) Phosphatidate <=> CDP-diacylglycerol. CTP + Phosphatidate <=> Diphosphate + CDP-diacylglycerol (R01799, EC 2.7.7.41). Catalysed by phosphatidate cytidylyltransferase: Reut_A1876, Reut_B4016.
(2) CDP-diacylglycerol <=> Phosphatidylserine. CDP-diacylglycerol + L-Serine <=> CMP + Phosphatidylserine (R01800, EC 2.7.8.8). Catalysed by CDP-diacylglycerol---serine O-phosphatidyltransferase: Reut_A0951, Reut_B4325.
(3) Phosphatidylserine <=> Phosphatidylethanolamine. Phosphatidylserine <=> Phosphatidylethanolamine + CO2 (R02055, EC 4.1.1.65). Catalysed by phosphatidylserine decarboxylase: Reut_A0950.

Arginine biosynthesis, ornithine => arginine (module M00844, complete in this genome)
(1) Carbamoyl phosphate + L-Ornithine <=> L-Citrulline. Carbamoyl phosphate + L-Ornithine <=> Orthophosphate + L-Citrulline (R01398, EC 2.1.3.3). Catalysed by ornithine carbamoyltransferase: Reut_A2763.
(2) L-Citrulline + L-Aspartate <=> N-(L-Arginino)succinate. ATP + L-Citrulline + L-Aspartate <=> AMP + Diphosphate + N-(L-Arginino)succinate (R01954, EC 6.3.4.5). Catalysed by argininosuccinate synthase: Reut_B5242.
(3) N-(L-Arginino)succinate <=> L-Arginine + Fumarate. N-(L-Arginino)succinate <=> Fumarate + L-Arginine (R01086, EC 4.3.2.1). Catalysed by argininosuccinate lyase: Reut_A0695, Reut_A1775, Reut_B3820.

Cysteine biosynthesis, serine => cysteine (module M00021, complete in this genome)
(1) L-Serine <=> O-Acetyl-L-serine. L-Serine + Acetyl-CoA <=> O-Acetyl-L-serine + CoA (R00586, EC 2.3.1.30). Catalysed by serine O-acetyltransferase: Reut_A1117.
(2) O-Acetyl-L-serine + Hydrogen sulfide <=> L-Cysteine. O-Acetyl-L-serine + Hydrogen sulfide <=> L-Cysteine + Acetate (R00897, EC 2.5.1.47). Catalysed by cysteine synthase: Reut_A1804, Reut_A2337, Reut_B4743.

Glutathione biosynthesis, glutamate => glutathione (module M00118, complete in this genome)
(1) L-Glutamate <=> gamma-L-Glutamyl-L-cysteine. ATP + L-Glutamate + L-Cysteine <=> ADP + Orthophosphate + gamma-L-Glutamyl-L-cysteine (R00894, EC 6.3.2.2). Catalysed by glutamate---cysteine ligase: Reut_A0293; glutamate---cysteine ligase / carboxylate-amine ligase: Reut_A3336.
(2) gamma-L-Glutamyl-L-cysteine <=> Glutathione. ATP + gamma-L-Glutamyl-L-cysteine + Glycine <=> ADP + Orthophosphate + Glutathione (R00497, EC 6.3.2.3). Catalysed by glutathione synthase: Reut_A0294.

Benzene degradation, benzene => catechol (module M00548, complete in this genome)
(1) Benzene <=> Phenol. Benzene + Oxygen + NADH + H+ <=> Phenol + NAD+ + H2O (R10042, EC 1.14.13.244). Catalysed by phenol/toluene 2-monooxygenase (NADH) P3/A3: Reut_A1702, Reut_B5683; phenol/toluene 2-monooxygenase (NADH) P1/A1: Reut_A1700, Reut_B5681; phenol/toluene 2-monooxygenase (NADH) P2/A2: Reut_A1701, Reut_B5682; phenol/toluene 2-monooxygenase (NADH) P4/A4: Reut_A1703, Reut_B5684; phenol/toluene 2-monooxygenase (NADH) P5/A5: Reut_A1704, Reut_B5685; phenol/toluene 2-monooxygenase (NADH) P0/A0: Reut_A1699, Reut_B5680.
(2) Phenol <=> Catechol. Phenol + Oxygen + NADH + H+ <=> Catechol + NAD+ + H2O (R10043, EC 1.14.13.244). Catalysed by phenol/toluene 2-monooxygenase (NADH) P3/A3: Reut_A1702, Reut_B5683; phenol/toluene 2-monooxygenase (NADH) P1/A1: Reut_A1700, Reut_B5681; phenol/toluene 2-monooxygenase (NADH) P2/A2: Reut_A1701, Reut_B5682; phenol/toluene 2-monooxygenase (NADH) P4/A4: Reut_A1703, Reut_B5684; phenol/toluene 2-monooxygenase (NADH) P5/A5: Reut_A1704, Reut_B5685; phenol/toluene 2-monooxygenase (NADH) P0/A0: Reut_A1699, Reut_B5680.

Phosphate acetyltransferase-acetate kinase pathway, acetyl-CoA => acetate (module M00579, complete in this genome)
(1) Acetyl-CoA <=> Acetyl phosphate. Acetyl-CoA + Orthophosphate <=> CoA + Acetyl phosphate (R00230, EC 2.3.1.8). Catalysed by phosphate acetyltransferase: Reut_A0626, Reut_A1202, Reut_B3772.
(2) Acetyl phosphate <=> Acetate. ATP + Acetate <=> ADP + Acetyl phosphate (R00315, EC 2.7.2.1). Catalysed by acetate kinase: Reut_A0625, Reut_A1203.

Proline degradation, proline => glutamate (module M00970, complete in this genome)
(1) L-Proline <=> (S)-1-Pyrroline-5-carboxylate. L-Proline + Quinone <=> (S)-1-Pyrroline-5-carboxylate + Hydroquinone (R01253, EC 1.5.5.2). Catalysed by RHH-type transcriptional regulator, proline utilization regulon repressor / proline dehydrogenase / delta 1-pyrroline-5-carboxylate dehydrogenase: Reut_A3340.
(2) (S)-1-Pyrroline-5-carboxylate <=> L-Glutamate 5-semialdehyde. L-Glutamate 5-semialdehyde <=> (S)-1-Pyrroline-5-carboxylate + H2O (R03314). Non-enzymatic.
(3) L-Glutamate 5-semialdehyde <=> L-Glutamate. L-Glutamate 5-semialdehyde + NADP+ + H2O <=> L-Glutamate + NADPH + H+ (R13148, EC 1.2.1.88). Catalysed by RHH-type transcriptional regulator, proline utilization regulon repressor / proline dehydrogenase / delta 1-pyrroline-5-carboxylate dehydrogenase: Reut_A3340.

UDP-GlcA/GalA biosynthesis, UDP-Glc => UDP-GlcA => UDP-GalA (module M00999, complete in this genome)
(1) UDP-glucose <=> UDP-glucuronate. UDP-glucose + H2O + 2 NAD+ <=> UDP-glucuronate + 2 NADH + 2 H+ (R00286, EC 1.1.1.22). Catalysed by UDPglucose 6-dehydrogenase: Reut_A2565.
(2) UDP-glucuronate <=> UDP-D-galacturonate (R01385, EC 5.1.3.6). Catalysed by UDP-glucuronate 4-epimerase: Reut_B3856.

Pentose phosphate pathway (Pentose phosphate cycle) (module M00004, partly present)
(1) beta-D-Glucose 6-phosphate <=> D-Glucono-1,5-lactone 6-phosphate. Reaction R02736 (Reut_A1650, Reut_B5329), as in step 1 of module M00008. Alternatively: beta-D-Glucose 6-phosphate + NAD+ <=> D-Glucono-1,5-lactone 6-phosphate + NADH + H+ (R10907, EC 1.1.1.363). Catalysed by glucose-6-phosphate 1-dehydrogenase: Reut_A1650, Reut_B5329.
(2) D-Glucono-1,5-lactone 6-phosphate <=> 6-Phospho-D-gluconate. Reaction R02035 (Reut_B4086, Reut_B5328), as in step 2 of module M00008.
(3) 6-Phospho-D-gluconate <=> D-Ribulose 5-phosphate. Reaction R01528 or R10221. No gene is listed for this step.
(4) D-Ribulose 5-phosphate <=> D-Xylulose 5-phosphate. Reaction R01529 (Reut_A3021), as in step 4 of module M00007.
(5) From the product of step 3: D-Ribulose 5-phosphate <=> D-Ribose 5-phosphate. Reaction R01056 (Reut_A2068), as in step 5 of module M00007.
(6) D-Ribose 5-phosphate + D-Xylulose 5-phosphate <=> Sedoheptulose 7-phosphate + D-Glyceraldehyde 3-phosphate. Reaction R01641 (Reut_A2841, Reut_B4777, Reut_B4778), as in step 3 of module M00007.
(7) Sedoheptulose 7-phosphate + D-Glyceraldehyde 3-phosphate <=> D-Erythrose 4-phosphate + D-Fructose 6-phosphate. Reaction R08575 (Reut_A2069), as in step 2 of module M00007.
(8) D-Erythrose 4-phosphate + D-Xylulose 5-phosphate <=> D-Fructose 6-phosphate + D-Glyceraldehyde 3-phosphate. Reaction R01067 (Reut_A2841, Reut_B4777, Reut_B4778), as in step 1 of module M00007.
(9) D-Fructose 6-phosphate <=> alpha-D-Glucose 6-phosphate. alpha-D-Glucose 6-phosphate <=> D-Fructose 6-phosphate (R13199, EC 5.3.1.9). Catalysed by glucose-6-phosphate isomerase: Reut_A1386, Reut_A1649.
(10) alpha-D-Glucose 6-phosphate <=> beta-D-Glucose 6-phosphate (R02739, EC 5.3.1.9). Catalysed by glucose-6-phosphate isomerase: Reut_A1386, Reut_A1649.

Reductive citrate cycle (Arnon-Buchanan cycle) (module M00173, partly present)
(1) Acetyl-CoA <=> Pyruvate. Reaction R01196 or R10866. No gene is listed for this step.
(2) Pyruvate <=> Phosphoenolpyruvate. ATP + Pyruvate + H2O <=> AMP + Phosphoenolpyruvate + Orthophosphate (R00199, EC 2.7.9.2). Catalysed by pyruvate, water dikinase: Reut_A1162, Reut_A1864.
(3) Phosphoenolpyruvate <=> Oxaloacetate. Orthophosphate + Oxaloacetate <=> H2O + Phosphoenolpyruvate + CO2 (R00345, EC 4.1.1.31). Catalysed by phosphoenolpyruvate carboxylase: Reut_A0699.
  Alternative to steps 2-3: Pyruvate <=> Oxaloacetate. ATP + Pyruvate + HCO3- <=> ADP + Orthophosphate + Oxaloacetate (R00344, EC 6.4.1.1). Catalysed by pyruvate carboxylase: Reut_B4717.
(4) Oxaloacetate <=> (S)-Malate. Reaction R00342 (Reut_A2327), as in step 10 of module M00009.
(5) (S)-Malate <=> Fumarate. Reaction R01082 (Reut_A2232, Reut_B5517), as in step 9 of module M00009.
(6) Fumarate <=> Succinate. Reaction R02164 (Reut_A2323, Reut_A2322, Reut_A2325, Reut_A2324), as in step 8 of module M00009.
(7) Succinate <=> Succinyl-CoA. Reaction R00405 (Reut_A0531, Reut_A0530), as in step 7 of module M00009.
(8) Succinyl-CoA <=> 2-Oxoglutarate. Reaction R01197. No gene is listed for this step.
(9) 2-Oxoglutarate <=> Isocitrate. Reaction R00267 (Reut_A2756, Reut_B4201), as in step 3 of module M00009.
(10) Isocitrate <=> cis-Aconitate. Reaction R01900 (Reut_B3464, Reut_A2331), as in step 2 of module M00009.
(11) cis-Aconitate <=> Citrate. Reaction R01325 (Reut_B3464, Reut_A2331), as in step 2 of module M00009.
(12) Citrate <=> (3S)-Citryl-CoA. Reaction R01322. No gene is listed for this step.
(13) (3S)-Citryl-CoA <=> Oxaloacetate + Acetyl-CoA. Reaction R00354. No gene is listed for this step.

KDO2-lipid A biosynthesis, Raetz pathway, LpxL-LpxM type (module M00060, partly present)
(1) UDP-N-acetyl-alpha-D-glucosamine <=> UDP-3-O-(3-hydroxytetradecanoyl)-N-acetylglucosamine. (3R)-3-Hydroxytetradecanoyl-[acyl-carrier protein] + UDP-N-acetyl-alpha-D-glucosamine <=> Acyl-carrier protein + UDP-3-O-(3-hydroxytetradecanoyl)-N-acetylglucosamine (R04567, EC 2.3.1.129). Catalysed by UDP-N-acetylglucosamine acyltransferase: Reut_A1869.
(2) UDP-3-O-(3-hydroxytetradecanoyl)-N-acetylglucosamine <=> UDP-3-O-(3-hydroxytetradecanoyl)-D-glucosamine. UDP-3-O-(3-hydroxytetradecanoyl)-N-acetylglucosamine + H2O <=> UDP-3-O-(3-hydroxytetradecanoyl)-D-glucosamine + Acetate (R04587, EC 3.5.1.108). Catalysed by UDP-3-O-[3-hydroxymyristoyl] N-acetylglucosamine deacetylase: Reut_A2972.
(3) UDP-3-O-(3-hydroxytetradecanoyl)-D-glucosamine <=> UDP-2,3-bis(3-hydroxytetradecanoyl)glucosamine. UDP-3-O-(3-hydroxytetradecanoyl)-D-glucosamine + (3R)-3-Hydroxytetradecanoyl-[acyl-carrier protein] <=> UDP-2,3-bis(3-hydroxytetradecanoyl)glucosamine + Acyl-carrier protein (R04550, EC 2.3.1.191). Catalysed by UDP-3-O-[3-hydroxymyristoyl] glucosamine N-acyltransferase: Reut_A1871.
(4) UDP-2,3-bis(3-hydroxytetradecanoyl)glucosamine <=> Lipid X. UDP-2,3-bis(3-hydroxytetradecanoyl)glucosamine + H2O <=> UMP + Lipid X (R04549, EC 3.6.1.54). Catalysed by UDP-2,3-diacylglucosamine hydrolase: Reut_A1118.
(5) UDP-2,3-bis(3-hydroxytetradecanoyl)glucosamine + Lipid X <=> Lipid A disaccharide. UDP-2,3-bis(3-hydroxytetradecanoyl)glucosamine + Lipid X <=> UDP + Lipid A disaccharide (R04606, EC 2.4.1.182). Catalysed by lipid-A-disaccharide synthase: Reut_A1868.
(6) Lipid A disaccharide <=> 2,3,2'3'-Tetrakis(3-hydroxytetradecanoyl)-D-glucosaminyl-1,6-beta-D-glucosamine 1,4'-bisphosphate. ATP + Lipid A disaccharide <=> ADP + 2,3,2'3'-Tetrakis(3-hydroxytetradecanoyl)-D-glucosaminyl-1,6-beta-D-glucosamine 1,4'-bisphosphate (R04657, EC 2.7.1.130). Catalysed by tetraacyldisaccharide 4'-kinase: Reut_A0593.
(7) 2,3,2'3'-Tetrakis(3-hydroxytetradecanoyl)-D-glucosaminyl-1,6-beta-D-glucosamine 1,4'-bisphosphate <=> 3-Deoxy-D-manno-octulosonyl-lipid IV(A). 2,3,2'3'-Tetrakis(3-hydroxytetradecanoyl)-D-glucosaminyl-1,6-beta-D-glucosamine 1,4'-bisphosphate + CMP-3-deoxy-D-manno-octulosonate <=> 3-Deoxy-D-manno-octulosonyl-lipid IV(A) + CMP (R04658, EC 2.4.99.12). Catalysed by 3-deoxy-D-manno-octulosonic-acid transferase: Reut_A0747.
(8) 3-Deoxy-D-manno-octulosonyl-lipid IV(A) <=> KDO2-lipid IVA. 3-Deoxy-D-manno-octulosonyl-lipid IV(A) + CMP-3-deoxy-D-manno-octulosonate <=> KDO2-lipid IVA + CMP (R05074, EC 2.4.99.13). Catalysed by 3-deoxy-D-manno-octulosonic-acid transferase: Reut_A0747.
(9) KDO2-lipid IVA <=> Lauroyl-KDO2-lipid IV(A). Dodecanoyl-[acyl-carrier protein] + KDO2-lipid IVA <=> Lauroyl-KDO2-lipid IV(A) + Acyl-carrier protein (R05146, EC 2.3.1.241). Catalysed by Kdo2-lipid IVA lauroyltransferase/acyltransferase: Reut_A0199, Reut_A0200, Reut_A1946, Reut_B5725.
(10) Lauroyl-KDO2-lipid IV(A) <=> KDO2-lipid A. Reaction R05075. No gene is listed for this step.

Methionine biosynthesis, aspartate => homoserine => methionine (module M00017, partly present)
(1) L-Aspartate <=> 4-Phospho-L-aspartate. Reaction R00480 (Reut_A1126), as in step 1 of module M00016.
(2) 4-Phospho-L-aspartate <=> L-Aspartate 4-semialdehyde. Reaction R02291 (Reut_A2310), as in step 2 of module M00016.
(3) L-Aspartate 4-semialdehyde <=> L-Homoserine. Reaction R01773 (Reut_A1993), as in step 3 of module M00018. Alternatively: Reaction R01775 (Reut_A1993), as in step 3 of module M00018.
(4) L-Homoserine <=> O-Succinyl-L-homoserine. Succinyl-CoA + L-Homoserine <=> CoA + O-Succinyl-L-homoserine (R01777, EC 2.3.1.46). Catalysed by homoserine O-acetyltransferase/O-succinyltransferase: Reut_A0186.
(5) O-Succinyl-L-homoserine <=> L-Cystathionine. Reaction R03260. No gene is listed for this step.
(6) From the product of step 3: L-Homoserine <=> O-Phospho-L-homoserine. Reaction R01771 (Reut_A0870), as in step 4 of module M00018.
(7) O-Phospho-L-homoserine <=> L-Cystathionine. Reaction R13363. No gene is listed for this step.
(8) L-Cystathionine <=> L-Homocysteine. L-Cystathionine + H2O <=> L-Homocysteine + Ammonia + Pyruvate (R01286, EC 4.4.1.13). Catalysed by cysteine-S-conjugate beta-lyase: Reut_A1355, Reut_B3581.
(9) L-Homocysteine <=> L-Methionine. 5-Methyltetrahydrofolate + L-Homocysteine <=> Tetrahydrofolate + L-Methionine (R00946, EC 2.1.1.13). Catalysed by 5-methyltetrahydrofolate--homocysteine methyltransferase: Reut_A0118, Reut_A0119. Alternatively: 5-Methyltetrahydropteroyltri-L-glutamate + L-Homocysteine <=> Tetrahydropteroyltri-L-glutamate + L-Methionine (R04405, EC 2.1.1.14). Catalysed by 5-methyltetrahydropteroyltriglutamate--homocysteine methyltransferase: Reut_B4245.

Pimeloyl-ACP biosynthesis, BioC-BioH pathway, malonyl-ACP => pimeloyl-ACP (module M00572, partly present)
(1) Malonyl-[acyl-carrier protein] <=> Malonyl-[acp] methyl ester. S-Adenosyl-L-methionine + Malonyl-[acyl-carrier protein] <=> S-Adenosyl-L-homocysteine + Malonyl-[acp] methyl ester (R09543, EC 2.1.1.197). Catalysed by malonyl-CoA O-methyltransferase: Reut_A0312.
(2) Malonyl-[acp] methyl ester <=> 3-Ketoglutaryl-[acp] methyl ester. Malonyl-[acp] methyl ester + Malonyl-[acyl-carrier protein] <=> 3-Ketoglutaryl-[acp] methyl ester + CO2 + Acyl-carrier protein (R10115, EC 2.3.1.179, 2.3.1.41). Catalysed by 3-oxoacyl-[acyl-carrier-protein] synthase I: Reut_B3927; 3-oxoacyl-[acyl-carrier-protein] synthase II: Reut_A2261.
(3) 3-Ketoglutaryl-[acp] methyl ester <=> 3-Hydroxyglutaryl-[acp] methyl ester. 3-Ketoglutaryl-[acp] methyl ester + NADPH + H+ <=> 3-Hydroxyglutaryl-[acp] methyl ester + NADP+ (R10116, EC 1.1.1.100). Catalysed by 3-oxoacyl-[acyl-carrier protein] reductase: Reut_A1570, Reut_A1622, Reut_A2263, Reut_A2505, Reut_A2616, Reut_A2858, Reut_B3486, Reut_B3848, Reut_B3871, Reut_B3935, Reut_B4170, Reut_B4557, Reut_B4754, Reut_C6224, Reut_C6276, Reut_C6404.
(4) 3-Hydroxyglutaryl-[acp] methyl ester <=> Enoylglutaryl-[acp] methyl ester. 3-Hydroxyglutaryl-[acp] methyl ester <=> Enoylglutaryl-[acp] methyl ester + H2O (R10117, EC 4.2.1.59). Catalysed by 3-hydroxyacyl-[acyl-carrier-protein] dehydratase: Reut_A1870.
(5) Enoylglutaryl-[acp] methyl ester <=> Glutaryl-[acp] methyl ester. Enoylglutaryl-[acp] methyl ester + NADPH + H+ <=> Glutaryl-[acp] methyl ester + NADP+ (R10118, EC 1.3.1.10). Catalysed by enoyl-[acyl-carrier protein] reductase I: Reut_A0628, Reut_A2130.
(6) Glutaryl-[acp] methyl ester <=> 3-Ketopimeloyl-[acp] methyl ester. Glutaryl-[acp] methyl ester + Malonyl-[acyl-carrier protein] <=> 3-Ketopimeloyl-[acp] methyl ester + CO2 + Acyl-carrier protein (R10119, EC 2.3.1.179, 2.3.1.41). Catalysed by 3-oxoacyl-[acyl-carrier-protein] synthase I: Reut_B3927; 3-oxoacyl-[acyl-carrier-protein] synthase II: Reut_A2261.
(7) 3-Ketopimeloyl-[acp] methyl ester <=> 3-Hydroxypimeloyl-[acp] methyl ester. 3-Ketopimeloyl-[acp] methyl ester + NADPH + H+ <=> 3-Hydroxypimeloyl-[acp] methyl ester + NADP+ (R10120, EC 1.1.1.100). Catalysed by 3-oxoacyl-[acyl-carrier protein] reductase: Reut_A1570, Reut_A1622, Reut_A2263, Reut_A2505, Reut_A2616, Reut_A2858, Reut_B3486, Reut_B3848, Reut_B3871, Reut_B3935, Reut_B4170, Reut_B4557, Reut_B4754, Reut_C6224, Reut_C6276, Reut_C6404.
(8) 3-Hydroxypimeloyl-[acp] methyl ester <=> Enoylpimeloyl-[acp] methyl ester. 3-Hydroxypimeloyl-[acp] methyl ester <=> Enoylpimeloyl-[acp] methyl ester + H2O (R10121, EC 4.2.1.59). Catalysed by 3-hydroxyacyl-[acyl-carrier-protein] dehydratase: Reut_A1870.
(9) Enoylpimeloyl-[acp] methyl ester <=> Pimeloyl-[acyl-carrier protein] methyl ester. Enoylpimeloyl-[acp] methyl ester + NADPH + H+ <=> Pimeloyl-[acyl-carrier protein] methyl ester + NADP+ (R10122, EC 1.3.1.10). Catalysed by enoyl-[acyl-carrier protein] reductase I: Reut_A0628, Reut_A2130.
(10) Pimeloyl-[acyl-carrier protein] methyl ester <=> Pimeloyl-[acyl-carrier protein]. Reaction R09725. No gene is listed for this step.
